Amino acids and related molecules in an organism or community that the file does not name
Subsystem of SRR9205748.asm1 (Gibbons-Lab/2021_microbiome_course_data), a genome-scale metabolic model of an organism or community that the file does not name. It holds 18 reactions and 14 genes.
The model file names no subsystems; reactions are grouped by the subsystem or pathway that their identifiers have in BiGG, VMH, KEGG or MetaCyc, so a group may be only a fragment of its pathway.

reaction | equation | compartment | EC | gene rule | PMID
Tetrahydrodipicolinate acetyltransferase | Acetyl-CoA + H2O + 2,3,4,5-Tetrahydrodipicolinate <-> N Acetyl L 2 amino 6 oxopimelate + CoA | cytosol | 2.3.1.-, 2.3.1.89 | k141_57_75 or k141_65_130 | -
Acetyl L L diaminopimelate aminotransferase | N Acetyl L 2 amino 6 oxopimelate + L-Glutamate -> N6 Acetyl LL 2 6 diaminopimelate + 2-Oxoglutarate | cytosol | - | k141_76_6 | -
N6 acetyl LL 2 6 diaminoheptanedioate amidohydrolase | N6 Acetyl LL 2 6 diaminopimelate + H2O <-> LL-2,6-Diaminoheptanedioate + Acetate | cytosol | - | - | -
Histidinol phosphate transaminase | L-Glutamate + 3-(Imidazol-4-yl)-2-oxopropyl phosphate <-> 2-Oxoglutarate + L-Histidinol phosphate | cytosol | 2.6.1.9 | k141_33_30 | -
Dihydroxy acid dehydratase  2 3 dihydroxy 3 methylpentanoate | (R)-2,3-Dihydroxy-3-methylpentanoate -> R 2 Oxo 3 methylpentanoate + H2O | cytosol | - | k141_39_144 | -
Isoleucine dehydrogenase | H2O + L-Isoleucine + NAD+ <-> R 2 Oxo 3 methylpentanoate + H+ + NADH + Ammonium | cytosol | 1.4.1.20, 1.4.1.9 | - | -
Imidazole glycerol 3 phosphate synthase | L-Glutamine + 5-[(5-phospho-1-deoxyribulos-1-ylamino)methylideneamino]-1-(5-phosphoribosyl)imidazole-4-carboxamide -> 5-Amino-1-(5-Phospho-D-ribosyl)imidazole-4-carboxamide + D-erythro-1-(Imidazol-4-yl)glycerol 3-phosphate + L-Glutamate + H+ | cytosol | 2.4.2.-, 4.1.3.- | k141_65_23 or (k141_65_23 and k141_65_25) | -
Imidazoleglycerol phosphate dehydratase | D-erythro-1-(Imidazol-4-yl)glycerol 3-phosphate -> H2O + 3-(Imidazol-4-yl)-2-oxopropyl phosphate | cytosol | 4.2.1.19 | k141_33_31 | -
Imidazolonepropionase | 4-Imidazolone-5-propanoate + H2O -> N-Formimidoyl-L-glutamate | cytosol | 3.5.2.7 | k141_31_15 | -
L methionine S oxide reductase  trdrd | L Methionine S oxide + Reduced thioredoxin -> H2O + L-Methionine + Oxidized thioredoxin | cytosol | 1.8.4.13, 1.8.4.14 | k141_84_68 | -
L methionine R oxide  H2O2 | Hydrogen peroxide + L-Methionine -> H2O + L methionine R oxide | cytosol | - | k141_84_68 | -
L methionine R oxide reductase  trdrd | L methionine R oxide + Reduced thioredoxin -> H2O + L-Methionine + Oxidized thioredoxin | cytosol | - | k141_84_68 | -
Phosphoribosyl AMP cyclohydrolase | H2O + 1-(5-Phosphoribosyl)-AMP -> 1-(5-Phosphoribosyl)-5-[(5-phosphoribosylamino)methylideneamino]imidazole-4-carboxamide | cytosol | 3.5.4.19 | k141_65_22 | -
5 deoxyribos 5 ylhomocysteinase | H2O + S-Ribosyl-L-homocysteine -> L-Homocysteine + D-Ribose | cytosol | 4.4.1.21 | - | -
Sulfinoalanine decarboxylase | L-Cysteate + H+ -> CO2 + Taurine | cytosol | 4.1.1.15, 4.1.1.29 | - | -
O succinylhomoserine lyase  methanethiol | Methanethiol + O-Succinyl-L-homoserine -> H+ + L-Methionine + Succinate | cytosol | 4.2.99.9 | k141_88_4 | -
Tryptophanase  L cysteine | L-Cysteine + H2O -> Hydrogen sulfide + Ammonium + Pyruvate | cytosol | 4.4.1.1, 4.4.1.28, 4.4.1.8 | k141_63_15 | -
2 keto 4 methylthiobutyrate transamination | 2-keto-4-methylthiobutyrate + L-Aspartate -> L-Methionine + Oxaloacetate | cytosol | - | k141_44_100 | -